A KEGG organism pathway
Organism: Streptomyces tanashiensis (Prokaryotes > Bacteria > Actinomycetota > Streptomyces)
The steps and any description are KEGG's general ones. This genome's genes are matched to them by orthology.

Reaction sequence 1
Step 1: Nitrate => Nitrite. Nitrite + Acceptor + H2O <=> Nitrate + Reduced acceptor (R00798, EC 1.7.99.-). Catalysed by assimilatory nitrate reductase electron transfer subunit: LDH80_26840; assimilatory nitrate reductase catalytic subunit: LDH80_23335, LDH80_26895.
Step 2: Nitrite => Ammonia. Ammonia + 3 NAD+ + 2 H2O <=> Nitrite + 3 NADH + 3 H+ (R00787, EC 1.7.1.15). Catalysed by nitrite reductase (NADH) large subunit: nirB (LDH80_26835); nitrite reductase (NADH) small subunit: nirD (LDH80_26830).

Name of this pathway: Nitrogen cycle - Streptomyces tanashiensis
KEGG pathway staa01310
Class: Pathway map
